Nucleotides and nucleic acids in an organism or community that the file does not name
Subsystem of SRR9220382.asm1 (Gibbons-Lab/2021_microbiome_course_data), a genome-scale metabolic model of an organism or community that the file does not name. It holds 3 reactions and 2 genes.
The model file names no subsystems; reactions are grouped by the subsystem or pathway that their identifiers have in BiGG, VMH, KEGG or MetaCyc, so a group may be only a fragment of its pathway.

reaction | equation | compartment | EC | gene rule | PMID
Phosphoribosylformylglycinamidine synthase | ATP + N2-Formyl-N1-(5-phospho-D-ribosyl)glycinamide + L-Glutamine + H2O -> ADP + 2-(Formamido)-N1-(5-phospho-D-ribosyl)acetamidine + L-Glutamate + 2 H+ + Phosphate | cytosol | 6.3.5.3 | k141_19_60 | -
Phosphoribosylaminoimidazole synthetase | ATP + 2-(Formamido)-N1-(5-phospho-D-ribosyl)acetamidine -> ADP + 5-amino-1-(5-phospho-D-ribosyl)imidazole + H+ + Phosphate | cytosol | 6.3.3.1 | k141_19_56 | -
Uricase | 2 H2O + O2 + Urate -> Allantoin + CO2 + Hydrogen peroxide | cytosol | 1.7.3.3 | - | -

Genes: k141_19_56, k141_19_60